Pentose phosphate pathway in Clostridium sporosphaeroides DSM 1294 VPI 4527
Subsystem of EMBL GEMs Clostridium sporosphaeroides DSM 1294 VPI 4527, a genome-scale metabolic model of Clostridium sporosphaeroides DSM 1294 VPI 4527. It holds 9 reactions and 13 genes.
The model file names no subsystems; reactions are grouped by the subsystem or pathway that their identifiers have in BiGG, VMH, KEGG or MetaCyc, so a group may be only a fragment of its pathway.

1. 6-phosphogluconate dehydratase, EC 4.2.1.12
   6-Phospho-D-gluconate → 2-Dehydro-3-deoxy-D-gluconate 6-phosphate + H2O  (cytosol)
   Genes: WP_020073556.1

2. 2-dehydro-3-deoxy-phosphogluconate aldolase, EC 4.1.2.55
   2-Dehydro-3-deoxy-D-gluconate 6-phosphate → Glyceraldehyde 3-phosphate + Pyruvate  (cytosol)
   Genes: WP_020071609.1 or WP_020073241.1

3. Transketolase, EC 2.2.1.1
   Alpha-D-Ribose 5-phosphate + D-Xylulose 5-phosphate ⇌ Glyceraldehyde 3-phosphate + Sedoheptulose 7-phosphate  (cytosol)
   Genes: (WP_020072771.1 and WP_020072772.1) or (WP_020073746.1 and WP_020073747.1)

4. Transketolase, EC 2.2.1.1
   D-Erythrose 4-phosphate + D-Xylulose 5-phosphate ⇌ D-Fructose 6-phosphate + Glyceraldehyde 3-phosphate  (cytosol)
   Genes: (WP_020072771.1 and WP_020072772.1) or (WP_020073746.1 and WP_020073747.1)

5. Phosphofructokinase (s7p), EC 2.7.1.11
   ATP + Sedoheptulose 7-phosphate → ADP + H+ + Sedoheptulose 1,7-bisphosphate  (cytosol)
   Genes: WP_020074650.1 or WP_027104026.1

6. Sedoheptulose-bisphosphatase, EC 3.1.3.37
   H2O + Sedoheptulose 1,7-bisphosphate → Phosphate + Sedoheptulose 7-phosphate  (cytosol)

7. Glucose 6 phosphate isomerase, EC 5.3.1.9
   D-Glucose 6-phosphate ⇌ Beta D glucose 6 phosphate  (cytosol)
   Genes: WP_020071792.1

8. Ribose-5-phosphate isomerase, EC 5.3.1.6
   Alpha-D-Ribose 5-phosphate ⇌ D-Ribulose 5-phosphate  (cytosol)
   Genes: WP_020072008.1 or WP_020073319.1

9. Ribulose 5-phosphate 3-epimerase, EC 5.1.3.1
   D-Ribulose 5-phosphate ⇌ D-Xylulose 5-phosphate  (cytosol)
   Genes: WP_020074314.1